AGORA 1.03 Spirosoma linguale DSM 74: Terpenoid backbone biosynthesis
Organism: Spirosoma linguale DSM 74
15 reactions and 8 genes.

- Glyceraldehyde 3-phosphate + H+ + pyruvate → CO2 + 1-deoxy-D-xylulose 5-phosphate in the cytosol. 1-deoxy-D-xylulose 5-phosphate synthase (EC 2.2.1.7), encoded by 504472.5.peg.4082.
- 1-deoxy-D-xylulose 5-phosphate + H+ + NADPH ⇌ 2-C-methyl-D-erythritol 4-phosphate + NADP+ in the cytosol. 1-deoxy-D-xylulose reductoisomerase, reversible, encoded by g.1845.peg.5466.
- 2-C-methyl-D-erythritol 4-phosphate + CTP + H+ → 4-(cytidine 5-diphospho)-2-C-methyl-D-erythritol + Diphosphate in the cytosol. 2-C-methyl-D-erythritol 4-phosphate cytidylyltransferase (EC 2.7.7.60), encoded by g.1845.peg.169.
- 4-(cytidine 5-diphospho)-2-C-methyl-D-erythritol + ATP → 2-phospho-4-(cytidine 5-diphospho)-2-C-methyl-D-erythritol + ADP + H+ in the cytosol. 4-(cytidine 5-diphospho)-2-C-methyl-D-erythritol kinase (EC 2.7.1.148), encoded by g.1845.peg.4156.
- 2-phospho-4-(cytidine 5-diphospho)-2-C-methyl-D-erythritol → 2-C-methyl-D-erythritol 2,4-cyclodiphosphate + CMP in the cytosol. 2-C-methyl-D-erythritol 2,4-cyclodiphosphate synthase (EC 4.6.1.12), encoded by g.1845.peg.140.
- 2-C-methyl-D-erythritol 2,4-cyclodiphosphate + NADH → 1-hydroxy-2-methyl-2-(E)-butenyl 4-diphosphate + H2O + NAD+ in the cytosol. 2C-methyl-D-erythritol 2,4 cyclodiphosphate dehydratase, encoded by g.1845.peg.672.
- 1-hydroxy-2-methyl-2-(E)-butenyl 4-diphosphate + H+ + NADH → Dimethylallyl diphosphate + H2O + NAD+ in the cytosol. 1-hydroxy-2-methyl-2-(E)-butenyl 4-diphosphate reductase (dmpp) (EC 1.17.1.2), encoded by g.1845.peg.4341.
- 1-hydroxy-2-methyl-2-(E)-butenyl 4-diphosphate + H+ + NADPH ⇌ Dimethylallyl diphosphate + H2O + NADP+ in the cytosol. 4-hydroxy-3-methylbut-2-enyl diphosphate reductase (NADP), reversible, encoded by g.1845.peg.4341.
- 1-hydroxy-2-methyl-2-(E)-butenyl 4-diphosphate + H+ + NADH → H2O + Isopentenyl diphosphate + NAD+ in the cytosol. 1-hydroxy-2-methyl-2-(E)-butenyl 4-diphosphate reductase (ipdp) (EC 1.17.1.2), encoded by g.1845.peg.4341.
- all-trans-Heptaprenyl diphosphate + Isopentenyl diphosphate → all-trans-Octaprenyl diphosphate + Diphosphate in the cytosol. all-trans-Heptaprenyltransferase, encoded by unknown gene.
- Farnesyl diphosphate + 4 Isopentenyl diphosphate → all-trans-Heptaprenyl diphosphate + 4 Diphosphate in the cytosol. prenyl transferase, no gene assigned.
- 1-hydroxy-2-methyl-2-(E)-butenyl 4-diphosphate + H+ + NADPH → H2O + Isopentenyl diphosphate + NADP+ in the cytosol. isopentenyl-diphosphateNAD(P)+ oxidoreductase, encoded by g.1845.peg.4341.
- 2 2-trans,6-trans,10-trans-geranylgeranyl diphosphate(3-) ⇌ Prephytoene diphosphate + Diphosphate in the cytosol. geranylgeranyltransferase, encoded by g.1845.peg.5140.
- Prephytoene diphosphate ⇌ Phytoene + Diphosphate in the cytosol. geranylgeranyltransferase, encoded by g.1845.peg.5140.
- Prephytoene diphosphate ⇌ 15-cis-Phytoene + Diphosphate in the cytosol. geranylgeranyltransferase, encoded by g.1845.peg.5140.

Genes: g.1845.peg.4156, g.1845.peg.4341, g.1845.peg.5466, 504472.5.peg.4082, g.1845.peg.5140, g.1845.peg.672, g.1845.peg.140, g.1845.peg.169